Model Exported from COBRA Toolbox (emilpaulitz/PCM): Reactions with no subsystem (part 3 of 3)
Organism: an organism or community that the file does not name
693 reactions and 546 genes.

376. usage_prot_G01090
   prot_pool => prot_G01090  (chloroplast)
   Genes: ATN13_4G20430

377. usage_prot_G01093
   prot_pool => prot_G01093  (chloroplast)
   Genes: ATN13_4G42860

378. usage_prot_G01094
   prot_pool => prot_G01094  (chloroplast)
   Genes: ATN13_4G40880

379. usage_prot_G01098
   prot_pool => prot_G01098  (chloroplast)
   Genes: ATN13_4G40210

380. usage_prot_G01100
   prot_pool => prot_G01100  (chloroplast)
   Genes: ATN13_4G29310

381. usage_prot_G01103
   prot_pool => prot_G01103  (chloroplast)
   Genes: ATN13_4G36970

382. usage_prot_G01112
   prot_pool => prot_G01112  (chloroplast)
   Genes: ATN13_4G21210

383. usage_prot_G01122
   prot_pool => prot_G01122  (chloroplast)
   Genes: ATN13_4G38080

384. usage_prot_G01124
   prot_pool => prot_G01124  (chloroplast)
   Genes: ATN13_4G34560

385. usage_prot_G01130
   prot_pool => prot_G01130  (chloroplast)
   Genes: ATN13_4G45990

386. usage_prot_G01131
   prot_pool => prot_G01131  (chloroplast)
   Genes: ATN13_4G22050

387. usage_prot_G01136
   prot_pool => prot_G01136  (chloroplast)
   Genes: ATN13_4G27910

388. usage_prot_G01144
   prot_pool => prot_G01144  (chloroplast)
   Genes: ATN13_4G18710

389. usage_prot_G01150
   prot_pool => prot_G01150  (chloroplast)
   Genes: ATN13_4G14660

390. usage_prot_G01152
   prot_pool => prot_G01152  (chloroplast)
   Genes: ATN13_4G13470

391. usage_prot_G01160
   prot_pool => prot_G01160  (chloroplast)
   Genes: ATN13_4G31630

392. usage_prot_G01164
   prot_pool => prot_G01164  (chloroplast)
   Genes: ATN13_4G21750

393. usage_prot_G01165
   prot_pool => prot_G01165  (chloroplast)
   Genes: ATN13_4G25710

394. usage_prot_G01173
   prot_pool => prot_G01173  (chloroplast)
   Genes: ATN13_4G32730

395. usage_prot_G01174
   prot_pool => prot_G01174  (chloroplast)
   Genes: ATN13_4G11790

396. usage_prot_G01186
   prot_pool => prot_G01186  (chloroplast)
   Genes: ATN13_4G22790

397. usage_prot_G01187
   prot_pool => prot_G01187  (chloroplast)
   Genes: ATN13_4G46830

398. usage_prot_G01190
   prot_pool => prot_G01190  (chloroplast)
   Genes: ATN13_4G34200

399. usage_prot_G01192
   prot_pool => prot_G01192  (chloroplast)
   Genes: ATN13_4G40690

400. usage_prot_G01195
   prot_pool => prot_G01195  (chloroplast)
   Genes: ATN13_4G33960

401. usage_prot_G01199
   prot_pool => prot_G01199  (chloroplast)
   Genes: ATN13_4G10570

402. usage_prot_G01203
   prot_pool => prot_G01203  (chloroplast)
   Genes: ATN13_5G21440

403. usage_prot_G01206
   prot_pool => prot_G01206  (chloroplast)
   Genes: ATN13_5G65050

404. usage_prot_G01209
   prot_pool => prot_G01209  (chloroplast)
   Genes: ATN13_5G36270

405. usage_prot_G01210
   prot_pool => prot_G01210  (chloroplast)
   Genes: ATN13_5G22570

406. usage_prot_G01212
   prot_pool => prot_G01212  (chloroplast)
   Genes: ATN13_5G57190

407. usage_prot_G01218
   prot_pool => prot_G01218  (chloroplast)
   Genes: ATN13_5G42190

408. usage_prot_G01230
   prot_pool => prot_G01230  (chloroplast)
   Genes: ATN13_5G16950

409. usage_prot_G01237
   prot_pool => prot_G01237  (chloroplast)
   Genes: ATN13_5G53860

410. usage_prot_G01241
   prot_pool => prot_G01241  (chloroplast)
   Genes: ATN13_5G29520

411. usage_prot_G01242
   prot_pool => prot_G01242  (chloroplast)
   Genes: ATN13_5G60460

412. ATP:Sedoheptulose 7-phosphate 1-phosphotransferase (R01843_EXP_2), EC 2.7.1.11
   Adenosine 5-triphosphate + Sedoheptulose 7-phosphate + 0.0380345 prot_G01242 => Adenosine 5-diphosphate + H+, proton + Sedoheptulose 1,7-bisphosphate  (chloroplast)
   Genes: ATN13_5G60460

413. usage_prot_G01243
   prot_pool => prot_G01243  (chloroplast)
   Genes: ATN13_5G13700

414. usage_prot_G01260
   prot_pool => prot_G01260  (chloroplast)
   Genes: ATN13_5G13420

415. usage_prot_G01264
   prot_pool => prot_G01264  (chloroplast)
   Genes: ATN13_5G24970

416. usage_prot_G01268
   prot_pool => prot_G01268  (chloroplast)
   Genes: ATN13_5G56810

417. usage_prot_G01275
   prot_pool => prot_G01275  (chloroplast)
   Genes: ATN13_5G28580

418. usage_prot_G01279
   prot_pool => prot_G01279  (chloroplast)
   Genes: ATN13_5G18640

419. usage_prot_G01285
   prot_pool => prot_G01285  (chloroplast)
   Genes: ATN13_5G25710

420. usage_prot_G01286
   prot_pool => prot_G01286  (chloroplast)
   Genes: ATN13_5G35930

421. usage_prot_G01290
   prot_pool => prot_G01290  (chloroplast)
   Genes: ATN13_5G43310

422. usage_prot_G01292
   prot_pool => prot_G01292  (chloroplast)
   Genes: ATN13_5G31300

423. usage_prot_G01293
   prot_pool => prot_G01293  (chloroplast)
   Genes: ATN13_5G35800

424. usage_prot_G01294
   prot_pool => prot_G01294  (chloroplast)
   Genes: ATN13_5G13020

425. usage_prot_G01301
   prot_pool => prot_G01301  (chloroplast)
   Genes: ATN13_5G38350

426. usage_prot_G01315
   prot_pool => prot_G01315  (chloroplast)
   Genes: ATN13_5G62850

427. usage_prot_G01316
   prot_pool => prot_G01316  (chloroplast)
   Genes: ATN13_5G65480

428. usage_prot_G01317
   prot_pool => prot_G01317  (chloroplast)
   Genes: ATN13_5G53290

429. usage_prot_G01319
   prot_pool => prot_G01319  (chloroplast)
   Genes: ATN13_5G57260

430. usage_prot_G01321
   prot_pool => prot_G01321  (chloroplast)
   Genes: ATN13_5G43280

431. usage_prot_G01328
   prot_pool => prot_G01328  (chloroplast)
   Genes: ATN13_5G52030

432. usage_prot_G01343
   prot_pool => prot_G01343  (chloroplast)
   Genes: ATN13_5G49500

433. usage_prot_G01346
   prot_pool => prot_G01346  (chloroplast)
   Genes: ATN13_5G24010

434. usage_prot_G01351
   prot_pool => prot_G01351  (chloroplast)
   Genes: ATN13_5G63700

435. usage_prot_G01353
   prot_pool => prot_G01353  (chloroplast)
   Genes: ATN13_5G17950

436. usage_prot_G01357
   prot_pool => prot_G01357  (chloroplast)
   Genes: ATN13_5G12460

437. usage_prot_G01360
   prot_pool => prot_G01360  (chloroplast)
   Genes: ATN13_5G37000

438. usage_prot_G01363
   prot_pool => prot_G01363  (chloroplast)
   Genes: ATN13_5G45410

439. usage_prot_G01366
   prot_pool => prot_G01366  (chloroplast)
   Genes: ATN13_5G50950

440. usage_prot_G01375
   prot_pool => prot_G01375  (chloroplast)
   Genes: ATN13_5G61600

441. usage_prot_G01382
   prot_pool => prot_G01382  (chloroplast)
   Genes: ATN13_5G36140

442. usage_prot_G01392
   prot_pool => prot_G01392  (chloroplast)
   Genes: ATN13_5G10220

443. usage_prot_G01394
   prot_pool => prot_G01394  (chloroplast)
   Genes: ATN13_5G19190

444. usage_prot_G01395
   prot_pool => prot_G01395  (chloroplast)
   Genes: ATN13_5G20940

445. usage_prot_G01396
   prot_pool => prot_G01396  (chloroplast)
   Genes: ATN13_5G24150

446. usage_prot_G01397
   prot_pool => prot_G01397  (chloroplast)
   Genes: ATN13_5G47650

447. usage_prot_G01398
   prot_pool => prot_G01398  (chloroplast)
   Genes: ATN13_5G31170

448. usage_prot_G01411
   prot_pool => prot_G01411  (chloroplast)
   Genes: ATN13_5G14340

449. usage_prot_G01416
   prot_pool => prot_G01416  (chloroplast)
   Genes: ATN13_5G17440

450. usage_prot_G01418
   prot_pool => prot_G01418  (chloroplast)
   Genes: ATN13_5G51690

451. usage_prot_G01431
   prot_pool => prot_G01431  (chloroplast)
   Genes: ATN13_5G21230

452. usage_prot_G01436
   prot_pool => prot_G01436  (chloroplast)
   Genes: ATN13_5G24000

453. usage_prot_G01439
   prot_pool => prot_G01439  (chloroplast)
   Genes: ATN13_5G62350

454. usage_prot_G01444
   prot_pool => prot_G01444  (chloroplast)
   Genes: ATN13_5G26950

455. usage_prot_G01448
   prot_pool => prot_G01448  (chloroplast)
   Genes: ATN13_5G24180

456. usage_prot_G01455
   prot_pool => prot_G01455  (chloroplast)
   Genes: ATN13_5G55950

457. usage_prot_G01461
   prot_pool => prot_G01461  (chloroplast)
   Genes: ATN13_5G60290

458. usage_prot_G01473
   prot_pool => prot_G01473  (chloroplast)
   Genes: ATN13_5G63110

459. usage_prot_G01474
   prot_pool => prot_G01474  (chloroplast)
   Genes: ATN13_5G62130

460. usage_prot_G01486
   prot_pool => prot_G01486  (chloroplast)
   Genes: ATN13_5G20950

461. usage_prot_G01493
   prot_pool => prot_G01493  (chloroplast)
   Genes: ATN13_5G21110

462. usage_prot_G01501
   prot_pool => prot_G01501  (chloroplast)
   Genes: ATN13_5G18470

463. usage_prot_G01502
   prot_pool => prot_G01502  (chloroplast)
   Genes: ATN13_5G14350

464. usage_prot_G01506
   prot_pool => prot_G01506  (chloroplast)
   Genes: ATN13_5G65360

465. usage_prot_G01519
   prot_pool => prot_G01519  (chloroplast)
   Genes: ATN13_5G38360

466. usage_prot_G01528
   prot_pool => prot_G01528  (chloroplast)
   Genes: ATN13_5G45750

467. usage_prot_G01532
   prot_pool => prot_G01532  (chloroplast)
   Genes: ATN13_5G26370

468. usage_prot_G01538
   prot_pool => prot_G01538  (chloroplast)
   Genes: ATN13_5G29900

469. usage_prot_G01540
   prot_pool => prot_G01540  (chloroplast)
   Genes: ATN13_5G65120

470. usage_prot_G01546
   prot_pool => prot_G01546  (chloroplast)
   Genes: ATN13_5G52560

471. usage_prot_G01551
   prot_pool => prot_G01551  (chloroplast)
   Genes: ATN13_5G65980

472. usage_prot_G01552
   prot_pool => prot_G01552  (chloroplast)
   Genes: ATN13_5G23290

473. usage_prot_G01559
   prot_pool => prot_G01559  (chloroplast)
   Genes: ATN13_5G20070

474. usage_prot_G01561
   prot_pool => prot_G01561  (chloroplast)
   Genes: ATN13_CG10210

475. usage_prot_G01568
   prot_pool => prot_G01568  (chloroplast)
   Genes: ATN13_CG10300

476. usage_prot_G01569
   prot_pool => prot_G01569  (chloroplast)
   Genes: ATN13_CG10870

477. usage_prot_G01570
   prot_pool => prot_G01570  (chloroplast)
   Genes: ATN13_CG10590

478. usage_prot_G01572
   prot_pool => prot_G01572  (chloroplast)
   Genes: ATN13_CG10860

479. usage_prot_G01574
   prot_pool => prot_G01574  (chloroplast)
   Genes: ATN13_CG10280

480. usage_prot_G01578
   prot_pool => prot_G01578  (chloroplast)
   Genes: ATN13_CG10250

481. usage_prot_G01579
   prot_pool => prot_G01579  (chloroplast)
   Genes: ATN13_CG10220

482. usage_prot_G01581
   prot_pool => prot_G01581  (chloroplast)
   Genes: ATN13_CG10750

483. usage_prot_G01588
   prot_pool => prot_G01588  (chloroplast)
   Genes: ATN13_CG10150

484. usage_prot_G01589
   prot_pool => prot_G01589  (chloroplast)
   Genes: ATN13_CG10030

485. usage_prot_G01590
   prot_pool => prot_G01590  (chloroplast)
   Genes: ATN13_CG10370

486. usage_prot_G01595
   prot_pool => prot_G01595  (chloroplast)
   Genes: ATN13_CG10410

487. usage_prot_G01597
   prot_pool => prot_G01597  (chloroplast)
   Genes: ATN13_CG10140

488. usage_prot_G01598
   prot_pool => prot_G01598  (chloroplast)
   Genes: ATN13_CG10420

489. usage_prot_G01601
   prot_pool => prot_G01601  (chloroplast)
   Genes: ATN13_CG10110

490. usage_prot_G01603
   prot_pool => prot_G01603  (chloroplast)
   Genes: ATN13_CG10470

491. usage_prot_G01606
   prot_pool => prot_G01606  (chloroplast)
   Genes: ATN13_CG10310

492. usage_prot_G01608
   prot_pool => prot_G01608  (chloroplast)
   Genes: ATN13_CG10700

493. usage_prot_G01611
   prot_pool => prot_G01611  (chloroplast)
   Genes: ATN13_CG10170

494. usage_prot_G01612
   prot_pool => prot_G01612  (chloroplast)
   Genes: ATN13_CG10600

495. usage_prot_G01613
   prot_pool => prot_G01613  (chloroplast)
   Genes: ATN13_CG10040

496. usage_prot_G01614
   prot_pool => prot_G01614  (chloroplast)
   Genes: ATN13_CG10380

497. usage_prot_G01615
   prot_pool => prot_G01615  (chloroplast)
   Genes: ATN13_CG10160

498. usage_prot_G01616
   prot_pool => prot_G01616  (chloroplast)
   Genes: ATN13_CG10080

499. usage_prot_G01617
   prot_pool => prot_G01617  (chloroplast)
   Genes: ATN13_CG10340

500. usage_prot_G01618
   prot_pool => prot_G01618  (chloroplast)
   Genes: ATN13_CG10190

501. usage_prot_G01619
   prot_pool => prot_G01619  (chloroplast)
   Genes: ATN13_CG10350

502. usage_prot_G01623
   prot_pool => prot_G01623  (chloroplast)
   Genes: ATN13_CG10020

503. usage_prot_G01630
   prot_pool => prot_G01630  (chloroplast)
   Genes: ATN13_CG10260

504. usage_prot_G01633
   prot_pool => prot_G01633  (chloroplast)
   Genes: ATN13_CG10270

505. usage_prot_G01636
   prot_pool => prot_G01636  (chloroplast)
   Genes: ATN13_CG10100

506. usage_prot_G01641
   prot_pool => prot_G01641  (chloroplast)
   Genes: ATN13_CG10580

507. usage_prot_G01642
   prot_pool => prot_G01642  (chloroplast)
   Genes: ATN13_CG10690

508. usage_prot_O04921
   prot_pool => prot_O04921  (chloroplast)
   Genes: At2g30390

509. usage_prot_O22229
   prot_pool => prot_O22229  (chloroplast)
   Genes: At2g41680

510. usage_prot_O22682
   prot_pool => prot_O22682  (chloroplast)
   Genes: At3g03630

511. usage_prot_O23141
   prot_pool => prot_O23141  (chloroplast)
   Genes: At4g34710

512. usage_prot_O23247
   prot_pool => prot_O23247  (chloroplast)
   Genes: At4g26300

513. usage_prot_O23324
   prot_pool => prot_O23324  (chloroplast)
   Genes: At4g14680

514. usage_prot_O23553
   prot_pool => prot_O23553  (chloroplast)
   Genes: At4g17090

515. usage_prot_O48593
   prot_pool => prot_O48593  (chloroplast)
   Genes: At4g17300

516. usage_prot_O48741
   prot_pool => prot_O48741  (chloroplast)
   Genes: At1g03630

517. usage_prot_O48782
   prot_pool => prot_O48782  (chloroplast)
   Genes: At2g26670

518. usage_prot_O49196
   prot_pool => prot_O49196  (chloroplast)
   Genes: At4g39940

519. usage_prot_O49203
   prot_pool => prot_O49203  (chloroplast)
   Genes: At4g11010

520. usage_prot_O49675
   prot_pool => prot_O49675  (chloroplast)
   Genes: At4g19170

521. R07510 (R07510_EXP_2), EC 1.14.99.-
   15-cis-Phytoene + 2 Plastoquinone-9 + 0.213795 prot_O49675 => 9,9'-dicis-zeta-Carotene + 2 Plastoquinol-9  (chloroplast)
   Genes: At4g19170
   Note: Imported from aragem model, gpr from Uniprot; Modified to account for stoichiometry; Mechanism unknown

522. usage_prot_O64903
   prot_pool => prot_O64903  (chloroplast)
   Genes: At5g63310

523. usage_prot_O65572
   prot_pool => prot_O65572  (chloroplast)
   Genes: At3g63520

524. R07510 (R07510_EXP_1), EC 1.14.99.-
   15-cis-Phytoene + 2 Plastoquinone-9 + 0.625033 prot_O65572 => 9,9'-dicis-zeta-Carotene + 2 Plastoquinol-9  (chloroplast)
   Genes: At3g63520
   Note: Imported from aragem model, gpr from Uniprot; Modified to account for stoichiometry; Mechanism unknown

525. usage_prot_O82392
   prot_pool => prot_O82392  (chloroplast)
   Genes: At2g29630

526. usage_prot_P0DI07
   prot_pool => prot_P0DI07  (chloroplast)
   Genes: At1g71920

527. usage_prot_P21218
   prot_pool => prot_P21218  (chloroplast)
   Genes: At4g27440

528. usage_prot_P25853
   prot_pool => prot_P25853  (chloroplast)
   Genes: At4g15210

529. usage_prot_P31166
   prot_pool => prot_P31166  (chloroplast)
   Genes: At1g27450

530. usage_prot_P32068
   prot_pool => prot_P32068  (chloroplast)
   Genes: At5g05730

531. usage_prot_P34802
   prot_pool => prot_P34802  (chloroplast)
   Genes: At4g36810

532. usage_prot_P37271
   prot_pool => prot_P37271  (chloroplast)
   Genes: At5g17230

533. geranylgeranyl-diphosphate:geranylgeranyl-diphosphate geranylgeranyltransferase (R07916), EC 2.5.1.32
   2 Geranylgeranyl_diphosphate + 248.688 prot_P37271 => 2 Diphosphate, Pyrophosphate + all-trans-Phytoene  (chloroplast)
   Genes: At5g17230
   Note: Imported from aragem model, gpr from Uniprot

534. usage_prot_P42043
   prot_pool => prot_P42043  (chloroplast)
   Genes: At5g26030

535. usage_prot_P46248
   prot_pool => prot_P46248  (chloroplast)
   Genes: At4g31990

536. usage_prot_P46416
   prot_pool => prot_P46416  (chloroplast)
   Genes: At5g27380

537. usage_prot_P46644
   prot_pool => prot_P46644  (chloroplast)
   Genes: At5g11520

538. usage_prot_P47999
   prot_pool => prot_P47999  (chloroplast)
   Genes: At2g43750

539. usage_prot_P52422
   prot_pool => prot_P52422  (chloroplast)
   Genes: At1g31220

540. usage_prot_P53780
   prot_pool => prot_P53780  (chloroplast)
   Genes: At3g57050

541. usage_prot_P55217
   prot_pool => prot_P55217  (chloroplast)
   Genes: At3g01120

542. usage_prot_P55230
   prot_pool => prot_P55230  (chloroplast)
   Genes: At1g27680

543. usage_prot_P56759
   prot_pool => prot_P56759  (chloroplast)
   Genes: AtCg00130

544. usage_prot_P56760
   prot_pool => prot_P56760  (chloroplast)
   Genes: AtCg00140

545. usage_prot_P56765
   prot_pool => prot_P56765  (chloroplast)
   Genes: AtCg00500

546. usage_prot_P56768
   prot_pool => prot_P56768  (chloroplast)
   Genes: AtCg00510

547. usage_prot_P56769
   prot_pool => prot_P56769  (chloroplast)
   Genes: AtCg00630

548. usage_prot_P56779
   prot_pool => prot_P56779  (chloroplast)
   Genes: AtCg00580

549. usage_prot_P56781
   prot_pool => prot_P56781  (chloroplast)
   Genes: AtCg00550

550. usage_prot_P56782
   prot_pool => prot_P56782  (chloroplast)
   Genes: AtCg00070

551. usage_prot_P56790
   prot_pool => prot_P56790  (chloroplast)
   Genes: AtCg00300

552. usage_prot_P60129
   prot_pool => prot_P60129  (chloroplast)
   Genes: AtCg00560

553. usage_prot_P61839
   prot_pool => prot_P61839  (chloroplast)
   Genes: AtCg00690

554. usage_prot_P62090
   prot_pool => prot_P62090  (chloroplast)
   Genes: AtCg01060

555. usage_prot_P62095
   prot_pool => prot_P62095  (chloroplast)
   Genes: AtCg00570

556. usage_prot_P62100
   prot_pool => prot_P62100  (chloroplast)
   Genes: AtCg00080

557. usage_prot_P62109
   prot_pool => prot_P62109  (chloroplast)
   Genes: AtCg00220

558. usage_prot_P62113
   prot_pool => prot_P62113  (chloroplast)
   Genes: AtCg00700

559. usage_prot_P93740
   prot_pool => prot_P93740  (chloroplast)
   Genes: At2g42070

560. usage_prot_P93832
   prot_pool => prot_P93832  (chloroplast)
   Genes: At1g80560

561. usage_prot_P93836
   prot_pool => prot_P93836  (chloroplast)
   Genes: At1g06570

562. usage_prot_Q00917
   prot_pool => prot_Q00917  (chloroplast)
   Genes: At5g49190

563. usage_prot_Q0WUA3
   prot_pool => prot_Q0WUA3  (chloroplast)
   Genes: At1g60600

564. usage_prot_Q0WWW9
   prot_pool => prot_Q0WWW9  (chloroplast)
   Genes: At5g59250

565. usage_prot_Q15KI9
   prot_pool => prot_Q15KI9  (chloroplast)
   Genes: At1g68890/At1g68900

566. usage_prot_Q1ACB3
   prot_pool => prot_Q1ACB3  (chloroplast)
   Genes: At3g11945

567. usage_prot_Q1H537
   prot_pool => prot_Q1H537  (chloroplast)
   Genes: At5g18660

568. usage_prot_Q38802
   prot_pool => prot_Q38802  (chloroplast)
   Genes: At4g02780

569. usage_prot_Q38814
   prot_pool => prot_Q38814  (chloroplast)
   Genes: At5g54770

570. usage_prot_Q38932
   prot_pool => prot_Q38932  (chloroplast)
   Genes: At5g57030

571. usage_prot_Q38933
   prot_pool => prot_Q38933  (chloroplast)
   Genes: At3g10230

572. usage_prot_Q39101
   prot_pool => prot_Q39101  (chloroplast)
   Genes: At5g01600

573. usage_prot_Q39249
   prot_pool => prot_Q39249  (chloroplast)
   Genes: At1g08550

574. violaxanthin:ascorbate oxidoreductase (R10055), EC 1.23.5.1
   2 Ascorbate + Violaxanthin + 0.0157742 prot_Q39249 => 2 H2O, water + 2 Dehydroascorbate + Zeaxanthin  (chloroplast)
   Genes: At1g08550
   Note: Imported from aragem model, gpr from Uniprot

575. usage_prot_Q3ED65
   prot_pool => prot_Q3ED65  (chloroplast)
   Genes: At1g23360

576. usage_prot_Q3KTM0
   prot_pool => prot_Q3KTM0  (chloroplast)
   Genes: At5g49740

577. Fe2+:NAD+ oxidoreductase; (R00092), EC 1.16.1.7
   NADH + 2 Fe3+ + 1.73099 prot_Q3KTM0 => H+, proton + 2 Fe2+ + NAD+  (chloroplast)
   Genes: At5g49740
   Note: Imported from aragem model, gpr from Uniprot

578. usage_prot_Q42536
   prot_pool => prot_Q42536  (chloroplast)
   Genes: At5g54190

579. usage_prot_Q42561
   prot_pool => prot_Q42561  (chloroplast)
   Genes: At3g25110

580. usage_prot_Q42601
   prot_pool => prot_Q42601  (chloroplast)
   Genes: At1g29900

581. usage_prot_Q43295
   prot_pool => prot_Q43295  (chloroplast)
   Genes: At2g14750

582. usage_prot_Q43870
   prot_pool => prot_Q43870  (chloroplast)
   Genes: At1g19920

583. usage_prot_Q56X52
   prot_pool => prot_Q56X52  (chloroplast)
   Genes: At4g22260

584. usage_prot_Q56Y42
   prot_pool => prot_Q56Y42  (chloroplast)
   Genes: At5g53580

585. usage_prot_Q5M731
   prot_pool => prot_Q5M731  (chloroplast)
   Genes: At1g22940

586. usage_prot_Q66WT5
   prot_pool => prot_Q66WT5  (chloroplast)
   Genes: At4g11910

587. usage_prot_Q6NPM8
   prot_pool => prot_Q6NPM8  (chloroplast)
   Genes: At4g39120

588. usage_prot_Q76FS5
   prot_pool => prot_Q76FS5  (chloroplast)
   Genes: At1g17050

589. usage_prot_Q7X9V3
   prot_pool => prot_Q7X9V3  (chloroplast)
   Genes: At1g32070

590. usage_prot_Q7XA78
   prot_pool => prot_Q7XA78  (chloroplast)
   Genes: At1g03055

591. usage_prot_Q7XJM2
   prot_pool => prot_Q7XJM2  (chloroplast)
   Genes: At2g44990

592. usage_prot_Q84JF0
   prot_pool => prot_Q84JF0  (chloroplast)
   Genes: At5g67520

593. usage_prot_Q84JF4
   prot_pool => prot_Q84JF4  (chloroplast)
   Genes: At2g22910

594. usage_prot_Q84R11
   prot_pool => prot_Q84R11  (chloroplast)
   Genes: At3g17470

595. usage_prot_Q84UV0
   prot_pool => prot_Q84UV0  (chloroplast)
   Genes: At1g61680

596. usage_prot_Q8GUN2
   prot_pool => prot_Q8GUN2  (chloroplast)
   Genes: At3g56490

597. usage_prot_Q8GXR9
   prot_pool => prot_Q8GXR9  (chloroplast)
   Genes: At5g08740

598. usage_prot_Q8L493
   prot_pool => prot_Q8L493  (chloroplast)
   Genes: At5g57850

599. usage_prot_Q8L762
   prot_pool => prot_Q8L762  (chloroplast)
   Genes: At2g32290

600. usage_prot_Q8L785
   prot_pool => prot_Q8L785  (chloroplast)
   Genes: At3g48110

601. usage_prot_Q8LAH8
   prot_pool => prot_Q8LAH8  (chloroplast)
   Genes: At4g23900

602. usage_prot_Q8LDU4
   prot_pool => prot_Q8LDU4  (chloroplast)
   Genes: At4g37000

603. usage_prot_Q8LE52
   prot_pool => prot_Q8LE52  (chloroplast)
   Genes: At5g16710

604. usage_prot_Q8RUF8
   prot_pool => prot_Q8RUF8  (chloroplast)
   Genes: At5g12040

605. usage_prot_Q8RWT8
   prot_pool => prot_Q8RWT8  (chloroplast)
   Genes: At1g11870

606. usage_prot_Q8RX72
   prot_pool => prot_Q8RX72  (chloroplast)
   Genes: At4g30910

607. usage_prot_Q8RXE9
   prot_pool => prot_Q8RXE9  (chloroplast)
   Genes: At2g25840

608. usage_prot_Q8RXK8
   prot_pool => prot_Q8RXK8  (chloroplast)
   Genes: At5g49030

609. usage_prot_Q8RYE9
   prot_pool => prot_Q8RYE9  (chloroplast)
   Genes: At2g33255

610. usage_prot_Q8S948
   prot_pool => prot_Q8S948  (chloroplast)
   Genes: At1g78510

611. usage_prot_Q8VWJ1
   prot_pool => prot_Q8VWJ1  (chloroplast)
   Genes: At2g18950

612. usage_prot_Q8VY26
   prot_pool => prot_Q8VY26  (chloroplast)
   Genes: At4g32810

613. usage_prot_Q8VY77
   prot_pool => prot_Q8VY77  (chloroplast)
   Genes: At1g27695

614. usage_prot_Q8VYJ1
   prot_pool => prot_Q8VYJ1  (chloroplast)
   Genes: At1g30520

615. usage_prot_Q8VYW2
   prot_pool => prot_Q8VYW2  (chloroplast)
   Genes: At5g18670

616. usage_prot_Q8W033
   prot_pool => prot_Q8W033  (chloroplast)
   Genes: At4g34240

617. usage_prot_Q8W593
   prot_pool => prot_Q8W593  (chloroplast)
   Genes: At1g67280

618. usage_prot_Q93Z53
   prot_pool => prot_Q93Z53  (chloroplast)
   Genes: At1g32440

619. usage_prot_Q944P7
   prot_pool => prot_Q944P7  (chloroplast)
   Genes: At4g30920

620. usage_prot_Q94A82
   prot_pool => prot_Q94A82  (chloroplast)
   Genes: At5g20070

621. usage_prot_Q94AF2
   prot_pool => prot_Q94AF2  (chloroplast)
   Genes: At5g19150

622. usage_prot_Q94F00
   prot_pool => prot_Q94F00  (chloroplast)
   Genes: At1g31190

623. usage_prot_Q94FY7
   prot_pool => prot_Q94FY7  (chloroplast)
   Genes: At4g32770

624. usage_prot_Q94JM2
   prot_pool => prot_Q94JM2  (chloroplast)
   Genes: At3g06200

625. usage_prot_Q9C524
   prot_pool => prot_Q9C524  (chloroplast)
   Genes: At1g66430

626. usage_prot_Q9C5U8
   prot_pool => prot_Q9C5U8  (chloroplast)
   Genes: At5g63890

627. usage_prot_Q9C666
   prot_pool => prot_Q9C666  (chloroplast)
   Genes: At1g26220

628. usage_prot_Q9C9L4
   prot_pool => prot_Q9C9L4  (chloroplast)
   Genes: At1g69720

629. usage_prot_Q9CA67
   prot_pool => prot_Q9CA67  (chloroplast)
   Genes: At1g74470

630. usage_prot_Q9FFC7
   prot_pool => prot_Q9FFC7  (chloroplast)
   Genes: At5g22800

631. usage_prot_Q9FK88
   prot_pool => prot_Q9FK88  (chloroplast)
   Genes: At5g22510

632. usage_prot_Q9FKS0
   prot_pool => prot_Q9FKS0  (chloroplast)
   Genes: At5g40870

633. usage_prot_Q9FLW9
   prot_pool => prot_Q9FLW9  (chloroplast)
   Genes: At5g52920

634. usage_prot_Q9FMT1
   prot_pool => prot_Q9FMT1  (chloroplast)
   Genes: At5g14200

635. usage_prot_Q9FN41
   prot_pool => prot_Q9FN41  (chloroplast)
   Genes: At5g53850

636. usage_prot_Q9FYC2
   prot_pool => prot_Q9FYC2  (chloroplast)
   Genes: At3g44880

637. usage_prot_Q9FYR6
   prot_pool => prot_Q9FYR6  (chloroplast)
   Genes: At5g52520

638. usage_prot_Q9LHR4
   prot_pool => prot_Q9LHR4  (chloroplast)
   Genes: At3g32040

639. usage_prot_Q9LI77
   prot_pool => prot_Q9LI77  (chloroplast)
   Genes: At3g25660

640. usage_prot_Q9LIA0
   prot_pool => prot_Q9LIA0  (chloroplast)
   Genes: At3g29430

641. usage_prot_Q9LIK0
   prot_pool => prot_Q9LIK0  (chloroplast)
   Genes: At3g22960

642. usage_prot_Q9LIK9
   prot_pool => prot_Q9LIK9  (chloroplast)
   Genes: At3g22890

643. usage_prot_Q9LJE2
   prot_pool => prot_Q9LJE2  (chloroplast)
   Genes: At3g13490

644. usage_prot_Q9LK34
   prot_pool => prot_Q9LK34  (chloroplast)
   Genes: At3g27190

645. usage_prot_Q9LMR3
   prot_pool => prot_Q9LMR3  (chloroplast)
   Genes: At1g15710

646. usage_prot_Q9LQC0
   prot_pool => prot_Q9LQC0  (chloroplast)
   Genes: At1g58300

647. usage_prot_Q9LRR0
   prot_pool => prot_Q9LRR0  (chloroplast)
   Genes: At3g14510

648. usage_prot_Q9LSA9
   prot_pool => prot_Q9LSA9  (chloroplast)
   Genes: At3g18680

649. usage_prot_Q9LTX3
   prot_pool => prot_Q9LTX3  (chloroplast)
   Genes: At5g49970

650. usage_prot_Q9LUD9
   prot_pool => prot_Q9LUD9  (chloroplast)
   Genes: At3g14550

651. usage_prot_Q9LUE1
   prot_pool => prot_Q9LUE1  (chloroplast)
   Genes: At3g14530

652. usage_prot_Q9LV03
   prot_pool => prot_Q9LV03  (chloroplast)
   Genes: At5g53460

653. usage_prot_Q9LVI9
   prot_pool => prot_Q9LVI9  (chloroplast)
   Genes: At3g17810

654. usage_prot_Q9LVJ3
   prot_pool => prot_Q9LVJ3  (chloroplast)
   Genes: At3g14050

655. usage_prot_Q9LY74
   prot_pool => prot_Q9LY74  (chloroplast)
   Genes: At3g63410

656. usage_prot_Q9LYN2
   prot_pool => prot_Q9LYN2  (chloroplast)
   Genes: At3g56090

657. usage_prot_Q9M2T9
   prot_pool => prot_Q9M2T9  (chloroplast)
   Genes: At3g55400

658. usage_prot_Q9M336
   prot_pool => prot_Q9M336  (chloroplast)
   Genes: At3g53900

659. usage_prot_Q9M591
   prot_pool => prot_Q9M591  (chloroplast)
   Genes: At3g56940

660. usage_prot_Q9M876
   prot_pool => prot_Q9M876  (chloroplast)
   Genes: At3g02660

661. usage_prot_Q9M903
   prot_pool => prot_Q9M903  (chloroplast)
   Genes: At3g06960

662. usage_prot_Q9M9V6
   prot_pool => prot_Q9M9V6  (chloroplast)
   Genes: At1g18870

663. usage_prot_Q9M9Y8
   prot_pool => prot_Q9M9Y8  (chloroplast)
   Genes: At1g06820

664. usage_prot_Q9S756
   prot_pool => prot_Q9S756  (chloroplast)
   Genes: At2g40300

665. usage_prot_Q9S795
   prot_pool => prot_Q9S795  (chloroplast)
   Genes: At1g74920

666. usage_prot_Q9S7D8
   prot_pool => prot_Q9S7D8  (chloroplast)
   Genes: At5g43780

667. usage_prot_Q9S7H8
   prot_pool => prot_Q9S7H8  (chloroplast)
   Genes: At1g74710

668. usage_prot_Q9SA14
   prot_pool => prot_Q9SA14  (chloroplast)
   Genes: At1g31180

669. usage_prot_Q9SAC0
   prot_pool => prot_Q9SAC0  (chloroplast)
   Genes: At1g10830

670. usage_prot_Q9SAK2
   prot_pool => prot_Q9SAK2  (chloroplast)
   Genes: At1g79460

671. usage_prot_Q9SCY0
   prot_pool => prot_Q9SCY0  (chloroplast)
   Genes: At5g51820

672. usage_prot_Q9SD76
   prot_pool => prot_Q9SD76  (chloroplast)
   Genes: At3g46970

673. usage_prot_Q9SI64
   prot_pool => prot_Q9SI64  (chloroplast)
   Genes: At2g16500

674. usage_prot_Q9SIE1
   prot_pool => prot_Q9SIE1  (chloroplast)
   Genes: At2g22250

675. usage_prot_Q9SJ89
   prot_pool => prot_Q9SJ89  (chloroplast)
   Genes: At2g04700

676. usage_prot_Q9SLA8
   prot_pool => prot_Q9SLA8  (chloroplast)
   Genes: At2g05990

677. usage_prot_Q9SNY3
   prot_pool => prot_Q9SNY3  (chloroplast)
   Genes: At5g66280

678. usage_prot_Q9SR43
   prot_pool => prot_Q9SR43  (chloroplast)
   Genes: At3g09150

679. usage_prot_Q9SRL5
   prot_pool => prot_Q9SRL5  (chloroplast)
   Genes: At3g11050

680. usage_prot_Q9SV64
   prot_pool => prot_Q9SV64  (chloroplast)
   Genes: At4g13050

681. usage_prot_Q9SV68
   prot_pool => prot_Q9SV68  (chloroplast)
   Genes: At4g13010

682. usage_prot_Q9SYH1
   prot_pool => prot_Q9SYH1  (chloroplast)
   Genes: At1g54130

683. usage_prot_Q9SZ54
   prot_pool => prot_Q9SZ54  (chloroplast)
   Genes: At4g31870

684. usage_prot_Q9SZ63
   prot_pool => prot_Q9SZ63  (chloroplast)
   Genes: At4g11980

685. usage_prot_Q9SZR0
   prot_pool => prot_Q9SZR0  (chloroplast)
   Genes: At4g29890

686. usage_prot_Q9ZPF5
   prot_pool => prot_Q9ZPF5  (chloroplast)
   Genes: At4g08870

687. usage_prot_Q9ZSK1
   prot_pool => prot_Q9ZSK1  (chloroplast)
   Genes: At1g64970

688. usage_prot_Q9ZU77
   prot_pool => prot_Q9ZU77  (chloroplast)
   Genes: At2g18620

689. usage_prot_Q9ZUC1
   prot_pool => prot_Q9ZUC1  (chloroplast)
   Genes: At1g23740

690. usage_prot_Q9ZUR7
   prot_pool => prot_Q9ZUR7  (chloroplast)
   Genes: At2g37500

691. usage_prot_standard
   prot_pool => prot_standard  (chloroplast)
   Genes: std [standard]

692. valine:(S)-3-methyl-2-oxopentanoate aminotransferase (R02200), EC 2.6.1.32
   L-Valine + (S)-3-Methyl-2-oxopentanoic acid + 0.447201 prot_standard => H+, proton + L-Isoleucine + 3-Methyl-2-oxobutanoate  (chloroplast)
   Note: Evidence and GPR from Uniprot or BRENDA

693. FADH2:NAD+ oxidoreductase (R09748), EC 1.5.1.36, 1.5.1.37, 1.5.1.45
   FADH2 + NAD+ + 0.447201 prot_standard => NADH + FAD; Flavin adenine dinucleotide + H+, proton  (chloroplast)
   Note: Added for modeling purpose. Some way of activating FAD must be present